One subsystem of AGORA2 Acinetobacter baumannii AB TG2018, a genome-scale metabolic model of Acinetobacter baumannii AB TG2018, version 2.01: 9 reactions and 15 genes.

1. 5 carboxymethyl 2 hydroxymuconate delta isomerase, EC 5.3.3.10
   5-Carboxymethyl-2-hydroxymuconate <=> 5-Carboxy-2-oxohept-3-enedioate  (cytosol)
   Genes: B771_RS0110990

2. Arogenate dehydrogenase (NAD+), EC 1.3.1.43
   L-Arogenate + NAD+ <=> CO2 + NADH + L-tyrosine  (cytosol)
   Genes: 1221274.3.920_23.peg

3. Tyrosine Transaminase, EC 2.6.1.1, 2.6.1.5, 2.6.1.57, 2.6.1.9
   2-Oxoglutarate + L-tyrosine <=> 3-(4-hydroxyphenyl)pyruvate + L-glutamate  (cytosol)
   Genes: 1221274.3.116_21.peg or 1221274.3.1370_21.peg or 1221274.3.1386_21.peg or 1221274.3.1496_21.peg or 1221274.3.2480_20.peg or 1221274.3.3390_16.peg or 1221274.3.3452_21.peg or 1221274.3.3453_21.peg or 1221274.3.3518_21.peg or 1221274.3.940_21.peg

4. 4-Hydroxyphenylpyruvate:Oxygen Oxidoreductase, EC 1.13.11.27
   3-(4-hydroxyphenyl)pyruvate + O2 => CO2 + homogentisate  (cytosol)
   Genes: B771_RS0118125

5. indolepyruvate ferredoxin oxidoreductase (hydroxyphenylpyvurate), EC 1.2.7.8
   3-(4-hydroxyphenyl)pyruvate + CoA + Oxidized ferredoxin + H+ <=> CO2 + Reduced ferredoxin + 4-Hydroxyphenylacetyl-CoA  (cytosol)

6. phenylacetate-CoA ligase (hydroxyphenylacetate), EC 6.2.1.-
   4-hydroxyphenylacetate + ATP + CoA <=> AMP + 4-Hydroxyphenylacetyl-CoA + Diphosphate  (cytosol)

7. prephenate dehydrogenase, EC 1.3.1.12
   NAD+ + Prephenate => 3-(4-hydroxyphenyl)pyruvate + CO2 + NADH  (cytosol)
   Genes: 1221274.3.920_23.peg

8. PrephenateNADP+ oxidoreductase(decarboxylating), EC 1.3.1.13
   NADP+ + Prephenate => 3-(4-hydroxyphenyl)pyruvate + CO2 + NADPH  (cytosol)
   Genes: B771_RS0104835

9. Tyramine:Oxygen Oxidoreductase (Deaminating) (Flavin-Containing) (Cytosol), EC 1.4.3.21, 1.4.3.4, 1.4.9.2, 1.4.99.4
   H2O + O2 + Tyramine => (4-hydroxyphenyl)acetaldehyde + Hydrogen peroxide + Ammonium  (cytosol)
   Genes: B771_RS0109675

Genes: B771_RS0118125, B771_RS0110990, 1221274.3.920_23.peg, B771_RS0104835, B771_RS0109675, 1221274.3.116_21.peg, 1221274.3.1370_21.peg, 1221274.3.1386_21.peg, 1221274.3.1496_21.peg, 1221274.3.2480_20.peg, 1221274.3.3390_16.peg, 1221274.3.3452_21.peg, 1221274.3.3453_21.peg, 1221274.3.3518_21.peg, 1221274.3.940_21.peg

Subsystem: Tyrosine metabolism